Benzoate degradation - Pseudomonas chlororaphis PCL1606
KEGG pathway pcz00362
Organism: Pseudomonas chlororaphis PCL1606 (Prokaryotes > Bacteria > other Gammaproteobacteria > Pseudomonas)
Derived from the reference map by orthology, which does not show that the pathway is active here.
Only part of this genome's gene assignments is listed here.
Class: Metabolism > Xenobiotics biodegradation and metabolism

## Catechol ortho-cleavage, catechol => 3-oxoadipate (module M00568, complete in this genome)
(1) Catechol => cis,cis-Muconate. Catechol + Oxygen <=> cis,cis-Muconate (R00817, EC 1.13.11.1). Catalysed by catechol 1,2-dioxygenase: PCL1606_21610.
(2) cis,cis-Muconate <=> (S)-5-Oxo-2,5-dihydrofuran-2-acetate (R06989, EC 5.5.1.1). Catalysed by muconate cycloisomerase: PCL1606_21590.
(3) (S)-5-Oxo-2,5-dihydrofuran-2-acetate <=> 2-Oxo-2,3-dihydrofuran-5-acetate (R06990, EC 5.3.3.4). Catalysed by muconolactone D-isomerase: PCL1606_21600.
(4) 2-Oxo-2,3-dihydrofuran-5-acetate => 3-Oxoadipate. 2-Oxo-2,3-dihydrofuran-5-acetate + H2O <=> 3-Oxoadipate (R02991, EC 3.1.1.24). Catalysed by 3-oxoadipate enol-lactonase: PCL1606_45730, PCL1606_47590.

## Further reactions
  4-Hydroxy-2-oxopentanoate => Acetaldehyde + Pyruvate. Acetaldehyde + Pyruvate <=> 4-Hydroxy-2-oxopentanoate (R00750, EC 4.1.3.39). Catalysed by 4-hydroxy 2-oxovalerate aldolase: PCL1606_07720.
  2-Hydroxymuconate <=> gamma-Oxalocrotonate (R03966, EC 5.3.2.6). Catalysed by 4-oxalocrotonate tautomerase: PCL1606_21720.
  3-Oxoadipyl-CoA => Succinyl-CoA + Acetyl-CoA. Succinyl-CoA + Acetyl-CoA <=> CoA + 3-Oxoadipyl-CoA (R00829, EC 2.3.1.16, 2.3.1.174). Catalysed by acetyl-CoA acyltransferase: PCL1606_18430, PCL1606_40940; 3-oxoadipyl-CoA thiolase: PCL1606_31580, PCL1606_47620.
  3,4-Dihydroxybenzoate => 3-Carboxy-cis,cis-muconate. 3,4-Dihydroxybenzoate + Oxygen <=> 3-Carboxy-cis,cis-muconate (R01631, EC 1.13.11.3). Catalysed by protocatechuate 3,4-dioxygenase, alpha subunit: PCL1606_08720; protocatechuate 3,4-dioxygenase, beta subunit: PCL1606_08710.
  3-Carboxy-cis,cis-muconate => 2-Carboxy-2,5-dihydro-5-oxofuran-2-acetate. 2-Carboxy-2,5-dihydro-5-oxofuran-2-acetate <=> 3-Carboxy-cis,cis-muconate (R03307, EC 5.5.1.2). Catalysed by 3-carboxy-cis,cis-muconate cycloisomerase: PCL1606_47600.
  2-Carboxy-2,5-dihydro-5-oxofuran-2-acetate <=> 2-Oxo-2,3-dihydrofuran-5-acetate. 2-Carboxy-2,5-dihydro-5-oxofuran-2-acetate <=> 2-Oxo-2,3-dihydrofuran-5-acetate + CO2 (R03470, EC 4.1.1.44). Catalysed by 4-carboxymuconolactone decarboxylase: PCL1606_47580, PCL1606_52010.
  4-Hydroxybenzoate <=> 3,4-Dihydroxybenzoate. 4-Hydroxybenzoate + Oxygen + NADPH + H+ <=> 3,4-Dihydroxybenzoate + NADP+ + H2O (R01298, EC 1.14.13.2). Catalysed by p-hydroxybenzoate 3-monooxygenase: PCL1606_14360.
  4-Hydroxybenzoyl-CoA => 4-Hydroxybenzoate. 4-Hydroxybenzoyl-CoA + H2O <=> 4-Hydroxybenzoate + CoA (R01301, EC 3.1.2.23). Catalysed by 4-hydroxybenzoyl-CoA thioesterase: PCL1606_15020.
  3-Hydroxypimeloyl-CoA => 3-Oxopimeloyl-CoA. 3-Hydroxypimeloyl-CoA + NAD+ <=> 3-Oxopimeloyl-CoA + NADH + H+ (R05305, EC 1.1.1.35). Catalysed by 3-hydroxyacyl-CoA dehydrogenase / enoyl-CoA hydratase / 3-hydroxybutyryl-CoA epimerase: PCL1606_41990; 3-hydroxyacyl-CoA dehydrogenase / enoyl-CoA hydratase / 3-hydroxybutyryl-CoA epimerase / enoyl-CoA isomerase: PCL1606_40950.
  3-Oxopimeloyl-CoA => Glutaryl-CoA. 3-Oxopimeloyl-CoA + CoA <=> Glutaryl-CoA + Acetyl-CoA (R05586, EC 2.3.1.16). Catalysed by acetyl-CoA acyltransferase: PCL1606_18430, PCL1606_40940.
  Glutaryl-CoA => Crotonoyl-CoA. Glutaryl-CoA + Electron-transferring flavoprotein <=> Crotonoyl-CoA + Reduced electron-transferring flavoprotein + CO2 (R02488, EC 1.3.8.6). Catalysed by glutaryl-CoA dehydrogenase: PCL1606_29630, PCL1606_59590.
  Crotonoyl-CoA => (S)-3-Hydroxybutanoyl-CoA. (S)-3-Hydroxybutanoyl-CoA <=> Crotonoyl-CoA + H2O (R03026, EC 4.2.1.17). Catalysed by enoyl-CoA hydratase: PCL1606_30900, PCL1606_31540, PCL1606_57070; 3-hydroxyacyl-CoA dehydrogenase / enoyl-CoA hydratase / 3-hydroxybutyryl-CoA epimerase: PCL1606_41990; 3-hydroxyacyl-CoA dehydrogenase / enoyl-CoA hydratase / 3-hydroxybutyryl-CoA epimerase / enoyl-CoA isomerase: PCL1606_40950.
  (S)-3-Hydroxybutanoyl-CoA => Acetoacetyl-CoA. (S)-3-Hydroxybutanoyl-CoA + NADP+ <=> Acetoacetyl-CoA + NADPH + H+ (R01976, EC 1.1.1.157). Catalysed by 3-hydroxybutyryl-CoA dehydrogenase: PCL1606_31560, PCL1606_39260, PCL1606_57060.
  Acetoacetyl-CoA => Acetyl-CoA. 2 Acetyl-CoA <=> CoA + Acetoacetyl-CoA (R00238, EC 2.3.1.16, 2.3.1.9). Catalysed by acetyl-CoA C-acetyltransferase: PCL1606_09860, PCL1606_25850, PCL1606_29660, PCL1606_30920, PCL1606_38370, PCL1606_42000, PCL1606_53850; acetyl-CoA acyltransferase: PCL1606_18430, PCL1606_40940.
  3-Hydroxybenzoate => 2,5-Dihydroxybenzoate. 3-Hydroxybenzoate + Oxygen + NADH + H+ <=> 2,5-Dihydroxybenzoate + NAD+ + H2O (R02589, EC 1.14.13.24). Catalysed by 3-hydroxybenzoate 6-monooxygenase: PCL1606_26180.
  Benzoate => (1R,6S)-1,6-Dihydroxycyclohexa-2,4-diene-1-carboxylate. Benzoate + NADH + H+ + Oxygen <=> (1R,6S)-1,6-Dihydroxycyclohexa-2,4-diene-1-carboxylate + NAD+ (R05621, EC 1.14.12.10). Catalysed by benzoate/toluate 1,2-dioxygenase subunit alpha: PCL1606_21630; benzoate/toluate 1,2-dioxygenase subunit beta: PCL1606_21650.
  (1R,6S)-1,6-Dihydroxycyclohexa-2,4-diene-1-carboxylate => Catechol. (1R,6S)-1,6-Dihydroxycyclohexa-2,4-diene-1-carboxylate + NAD+ <=> Catechol + NADH + CO2 + H+ (R00813, EC 1.3.1.25). Catalysed by dihydroxycyclohexadiene carboxylate dehydrogenase: PCL1606_21670.
  Benzoate => (1R,6S)-1,6-Dihydroxycyclohexa-2,4-diene-1-carboxylate. Benzoate + NADPH + H+ + Oxygen <=> (1R,6S)-1,6-Dihydroxycyclohexa-2,4-diene-1-carboxylate + NADP+ (R05622, EC 1.14.12.10). Catalysed by benzoate/toluate 1,2-dioxygenase subunit alpha: PCL1606_21630; benzoate/toluate 1,2-dioxygenase subunit beta: PCL1606_21650.

## Modules complete in this genome
  Benzoate degradation, benzoate => catechol / methylbenzoate => methylcatechol (M00551)
  Catechol ortho-cleavage, catechol => 3-oxoadipate (M00568)
